A KEGG organism pathway
Organism: Listeria monocytogenes L99 (serotype 4a) (Prokaryotes > Bacteria > Bacilli > Listeria)
The steps and any description are KEGG's general ones. This genome's genes are matched to them by orthology.

Genes:
  dnaE (lmo4a_1630): DNA polymerase III, alpha subunit [K02337; EC 2.7.7.7]
  polC (lmo4a_1376): DNA polymerase III, alpha chain, Gram-positive type [K03763; EC 2.7.7.7]
  dnaX (lmo4a_2767): DNA polymerase III, gamma and tau subunits [K02343; EC 2.7.7.7]
  holB (lmo4a_0182): DNA polymerase III, delta subunit [K02341; EC 2.7.7.7]
  holA (lmo4a_1537): DNA polymerase III, delta subunit [K02340; EC 2.7.7.7]
  dnaN (lmo4a_0002): DNA polymerase III, beta subunit [K02338; EC 2.7.7.7]
  dnaC (lmo4a_0047): Replicative DNA helicase [K02314; EC 5.6.2.3]
  dnaG (lmo4a_1511): DNA primase [K02316; EC 2.7.7.101]
  ssb-1 (lmo4a_0038): single-strand binding protein [K03111]
  ssb-2 (lmo4a_2525): single-strand binding protein [K03111]
  ssb-3 (lmo4a_2632): single-stranded DNA-binding protein 3 [K03111]
  rnhA (lmo4a_1937): Ribonuclease HI [K03469; EC 3.1.26.4]
  rnhB (lmo4a_1327): Ribonuclease HII [K03470; EC 3.1.26.4]
  rnhC (lmo4a_1208): Ribonuclease HIII [K03471; EC 3.1.26.4]
  polA (lmo4a_1621): DNA polymerase I [K02335; EC 2.7.7.7]
  ligA (lmo4a_1813): DNA ligase, NAD-dependent [K01972; EC 6.5.1.2]

This pathway is DNA replication - Listeria monocytogenes L99 (serotype 4a).
KEGG pathway lml03030
Class: Genetic Information Processing > Replication and repair
